Cardiolipin Biosynthesis CL(i-12:0/i-20:0/a-21:0/i-22:0)[rac] (PW556048)

Organism: Mus musculus
Category: Metabolic
Propagated by homology from PW500808

Summary:
Cardiolipin (CL) is an important component of the inner mitochondrial membrane where it constitutes about 20% of the total lipid composition. It is essential for the optimal function of numerous enzymes that are involved in mitochondrial energy metabolism (Wikipedia). Cardiolipin biosynthesis occurs mainly in the mitochondria, but there also exists an alternative synthesis route for CDP-diacylglycerol that takes place in the endoplasmic reticulum. This second route may supplement this pathway. All membrane-localized enzymes are coloured dark green in the image. First, dihydroxyacetone phosphate (or glycerone phosphate) from glycolysis is used by the cytosolic enzyme glycerol-3-phosphate dehydrogenase [NAD(+)] to synthesize sn-glycerol 3-phosphate. Second, the mitochondrial outer membrane enzyme glycerol-3-phosphate acyltransferase esterifies an acyl-group to the sn-1 position of sn-glycerol 3-phosphate to form 1-acyl-sn-glycerol 3-phosphate (lysophosphatidic acid or LPA). Third, the enzyme 1-acyl-sn-glycerol-3-phosphate acyltransferase converts LPA into phosphatidic acid (PA or 1,2-diacyl-sn-glycerol 3-phosphate) by esterifying an acyl-group to the sn-2 position of the glycerol backbone. PA is then transferred to the inner mitochondrial membrane to continue cardiolipin synthesis. Fourth, magnesium-dependent phosphatidate cytidylyltransferase catalyzes the conversion of PA into CDP-diacylglycerol. Fifth, CDP-diacylglycerol--glycerol-3-phosphate 3-phosphatidyltransferase synthesizes phosphatidylglycerophosphate (PGP). Sixth, phosphatidylglycerophosphatase and protein-tyrosine phosphatase dephosphorylates PGP to form phosphatidylglycerol (PG). Last, cardiolipin synthase catalyzes the synthesis of cardiolipin by transferring a phosphatidyl group from a second CDP-diacylglycerol to PG. It requires a divalent metal cation cofactor.

Proteins:
Glycerol-3-phosphate dehydrogenase [NAD(+)], cytoplasmic (Gpd1, P13707); Glycerol-3-phosphate dehydrogenase [NAD(+)], cytoplasmic (Gpd1, Q5DTS5); 1-Acyl-sn-glycerol-3-phosphate acyltransferase epsilon (Agpat5, Q9D1E8); 1-acyl-sn-glycerol-3-phosphate acyltransferase epsilon (Agpat5, Q8CGN6); Phosphatidate cytidylyltransferase 2 (Cds2, Q99L43); Phosphatidate cytidylyltransferase 2 (Cds2, Q6NSU1); CDP-diacylglycerol--glycerol-3-phosphate 3-phosphatidyltransferase, mitochondrial (Pgs1, Q8BHF7); CDP-diacylglycerol--glycerol-3-phosphate 3-phosphatidyltransferase, mitochondrial (Pgs1, Q8R4R7); Phosphatidylglycerophosphatase and protein-tyrosine phosphatase 1 (Ptpmt1, Q66GT5); Phosphatidylglycerophosphatase and protein-tyrosine phosphatase 1 (Ptpmt1, Q9D622); Glycerol-3-phosphate acyltransferase; Cardiolipin synthase

Genes in the diagram:
Gpam, Crls1

Metabolites:
CDP-DG(a-21:0/i-22:0); CDP-DG(i-12:0/i-20:0); Coenzyme A; Cytidine monophosphate; Cytidine triphosphate; Dihydroxyacetone phosphate; Glycerol 3-phosphate; Hydrogen Ion; Isododecanoyl-CoA; Isoeicosanoyl-CoA; LysoPA(i-12:0/0:0); NAD; NADH; PA(i-12:0/i-20:0); PG(16:0/16:0); PGP(i-12:0/i-20:0); Phosphate; Pyrophosphate; Water

Reactions among these elements:
1. Dihydroxyacetone phosphate + NADH => Glycerol 3-phosphate + NAD; enzyme: Glycerol-3-phosphate dehydrogenase [NAD(+)], cytoplasmic (Gpd1)
2. Isododecanoyl-CoA + Glycerol 3-phosphate => Coenzyme A + LysoPA(i-12:0/0:0); enzyme: Glycerol-3-phosphate acyltransferase
3. LysoPA(i-12:0/0:0) + Isoeicosanoyl-CoA => PA(i-12:0/i-20:0) + Coenzyme A; enzyme: 1-Acyl-sn-glycerol-3-phosphate acyltransferase epsilon
4. Cytidine triphosphate + PA(i-12:0/i-20:0) => Pyrophosphate + CDP-DG(i-12:0/i-20:0); enzyme: Phosphatidate cytidylyltransferase 2
5. CDP-DG(i-12:0/i-20:0) + Glycerol 3-phosphate => PGP(i-12:0/i-20:0) + Cytidine monophosphate; enzyme: CDP-diacylglycerol--glycerol-3-phosphate 3-phosphatidyltransferase, mitochondrial